De Novo Triacylglycerol Biosynthesis TG(15:0/22:6(4Z,7Z,10Z,13Z,16Z,19Z)/20:2(11Z,14Z)) (SMP0159242)

Organism: Bos taurus
Category: Metabolite Pathway / Metabolic
Propagated by homology from SMP0032723

Summary
A triglyceride (TG, triacylglycerol, TAG, or triacylglyceride) is an ester derived from glycerol and three fatty acids. Triglycerides are the main constituents of body fat in humans and other animals, as well as vegetable fat. They are also present in the blood to enable the bidirectional transference of adipose fat and blood glucose from the liver, and are a major component of human skin oils. (Wikipedia) De novo biosynthesis of triglycerides is also known as the phosphatidic acid pathway, and it is mainly associated with the liver and adipose tissue. All membrane-localized enzymes are coloured dark green in the image. First, dihydroxyacetone phosphate (or glycerone phosphate) from glycolysis is used by the cytosolic enzyme glycerol-3-phosphate dehydrogenase [NAD(+)] to synthesize sn-glycerol 3-phosphate. Second, the mitochondrial outer membrane enzyme glycerol-3-phosphate acyltransferase esterifies an acyl-group to the sn-1 position of sn-glycerol 3-phosphate to form 1-acyl-sn-glycerol 3-phosphate (lysophosphatidic acid or LPA). The next three steps are localized to the endoplasmic reticulum membrane. The enzyme 1-acyl-sn-glycerol-3-phosphate acyltransferase converts LPA into phosphatidic acid (1,2-diacyl-sn-glycerol 3-phosphate) by esterifying an acyl-group to the sn-2 position of the glycerol backbone. Next, magnesium-dependent phosphatidate phosphatase catalyzes the conversion of phosphatidic acid into diacylglycerol. Last, the enzyme diacylglycerol O-acyltransferase synthesizes triacylglycerol from diacylglycerol and a fatty acyl-CoA.

Reactions among these elements
1. Dihydroxyacetone phosphate + NADH => Glycerol 3-phosphate + NAD; enzyme: Glycerol-3-phosphate dehydrogenase [NAD(+)], cytoplasmic (GPD1)
2. Pentadecanoyl-CoA + Glycerol 3-phosphate => Coenzyme A + LysoPA(15:0/0:0); enzyme: Glycerol-3-phosphate acyltransferase (GNPAT), glycerol-3-phosphate acyltransferase
3. LysoPA(15:0/0:0) + Docosahexaenoyl-CoA => Coenzyme A + PA(15:0/22:6(4Z,7Z,10Z,13Z,16Z,19Z)); enzyme: 1-Acyl-sn-glycerol-3-phosphate acyltransferase (AGPAT1)
4. PA(15:0/22:6(4Z,7Z,10Z,13Z,16Z,19Z)) + Water => DG(15:0/22:6(4Z,7Z,10Z,13Z,16Z,19Z)/0:0) + Phosphate; enzyme: Phosphatidate phosphatase
5. DG(15:0/22:6(4Z,7Z,10Z,13Z,16Z,19Z)/0:0) + Eicosadienoyl-CoA => TG(15:0/22:6(4Z,7Z,10Z,13Z,16Z,19Z)/20:2(11Z,14Z)) + Coenzyme A; enzyme: Diacylglycerol O-acyltransferase

Proteins
Glycerol-3-phosphate dehydrogenase [NAD(+)], cytoplasmic (GPD1, Q5EA88)

Metabolites
Coenzyme A; DG(15:0/22:6(4Z,7Z,10Z,13Z,16Z,19Z)/0:0); Dihydroxyacetone phosphate; Docosahexaenoyl-CoA; Eicosadienoyl-CoA; Glycerol 3-phosphate; Hydrogen Ion; LysoPA(15:0/0:0); NAD; NADH; PA(15:0/22:6(4Z,7Z,10Z,13Z,16Z,19Z)); Pentadecanoyl-CoA; Phosphate; TG(15:0/22:6(4Z,7Z,10Z,13Z,16Z,19Z)/20:2(11Z,14Z)); Water

References
PMID 16305752, PMID 16276094, PMID 11860120, PMID 19393038, PMID 11827942, PMID 12077321